Galactose metabolism in Lactobacillus acetotolerans
Subsystem of Lactobacillus acetotolerans strain UBA5490 (Tjmoutinho/Lactobacillus), a genome-scale metabolic model of Lactobacillus acetotolerans. It holds 6 reactions and 7 genes.
The model file names no subsystems; reactions are grouped by the subsystem or pathway that their identifiers have in BiGG, VMH, KEGG or MetaCyc, so a group may be only a fragment of its pathway.

1. UTP:D-Tagatose 6-phosphate 1-phosphotransferase, EC 2.7.1.11
   UTP + D-Tagatose 6-phosphate ⇌ UDP + H+ + D-Tagatose 1,6-biphosphate  (cytosol)
   Genes: 1600_._24_._peg_._501 or 1600_._24_._peg_._502

2. CTP:D-Tagatose 6-phosphate 1-phosphotransferase, EC 2.7.1.11
   CTP + D-Tagatose 6-phosphate ⇌ H+ + CDP + D-Tagatose 1,6-biphosphate  (cytosol)
   Genes: 1600_._24_._peg_._501 or 1600_._24_._peg_._502

3. ATP:D-tagatose-6-phosphate 1-phosphotransferase, EC 2.7.1.11, 2.7.1.144, 2.7.1.56
   ATP + D-Tagatose 6-phosphate ⇌ ADP + H+ + D-Tagatose 1,6-biphosphate  (cytosol)
   Genes: (1600_._24_._peg_._157 and 1600_._24_._peg_._896) or 1600_._24_._peg_._691 or (1600_._24_._peg_._501 or 1600_._24_._peg_._502)

4. ITP:D-Tagatose 6-phosphate 1-phosphotransferase, EC 2.7.1.11
   ITP + D-Tagatose 6-phosphate ⇌ H+ + IDP + D-Tagatose 1,6-biphosphate  (cytosol)
   Genes: 1600_._24_._peg_._501 or 1600_._24_._peg_._502

5. D-tagatose 1,6-bisphosphate D-glyceraldehyde-3-phosphate-lyase (glycerone-phosphate-forming), EC 4.1.2.40
   D-Tagatose 1,6-biphosphate ⇌ Glycerone-phosphate + Glyceraldehyde3-phosphate  (cytosol)
   Genes: 1600_._24_._peg_._159

6. UTP:alpha-D-galactose-1-phosphate uridylyltransferase, EC 2.7.7.10
   UTP + D-Galactose 1-phosphate ⇌ PPi + UDP-galactose  (cytosol)
   Genes: 1600_._24_._peg_._945